E. coli iJR904 (bioasp/meneco-pp): Lipopolysaccharide Biosynthesis / Recycling
Organism: an organism or community that the file does not name
38 reactions.
The model file names no subsystems; reactions are grouped by the subsystem or pathway that their identifiers have in BiGG, VMH, KEGG or MetaCyc, so a group may be only a fragment of its pathway.

reaction | equation | compartment | EC | gene rule | PMID
AGMHE: ADP-D-glycero-D-manno-heptose epimerase | adphep-DD => adphep-LD | cytosol | 5.1.3.20 | - | -
HEPT3: Heptosyltransferase III (LPS core synthesis) | adphep-LD + Phospho-heptosyl-heptosyl-kdo2-lipidA => ADP C10H12N5O10P2 + H+ + Heptosyl-phospho-heptosyl-heptosyl-kdo2-lipidA | cytosol | - | - | -
HEPT4: Heptosyltransferase IV (LPS core synthesis) | adphep-LD + Glucosyl-glucosyl-galactosyl-glucosyl-inner core oligosaccharide lipid A => ADP C10H12N5O10P2 + H+ + Core oligosaccharide lipid A | cytosol | 2.4.1.56 | - | -
CLIPAtex: Cold lipid A transport via vector (periplasm to extracellular) | Cold adapted KDO(2)-lipid (A) [periplasm] => Cold adapted KDO(2)-lipid (A) [extraorganism] | several | - | - | -
COLIPAtex: Core oligosaccharide lipid A transport via vector (periplasm to extracellular) | Core oligosaccharide lipid A [periplasm] => Core oligosaccharide lipid A [extraorganism] | several | - | - | -
LIPAHT2ex: Core oligosaccharide lipid A:hexadecanoate transferase (n-C16:0) (extracellular membrane) | Core oligosaccharide lipid A + H+ + Hexadecanoate (n-C16:0) => Hepta-acylated core oligosaccharide lipid A (E. coli) + H2O | extraorganism | - | - | -
ECAtpp: Enterobacterial common antigen transferase (flippase, cytoplasm to periplasm) | Undecaprenyl-diphospho N-acetylglucosamine-N-acetylmannosaminuronate-N-acetamido-4,6-dideoxy-D-galactose [cytosol] => Undecaprenyl-diphospho N-acetylglucosamine-N-acetylmannosaminuronate-N-acetamido-4,6-dideoxy-D-galactose [periplasm] | several | - | - | -
ECAP3pp: Enterobacterial common antigen polymerase (periplasm) | (enterobacterial common antigen)x3 undecaprenyl-diphosphate + Undecaprenyl-diphospho N-acetylglucosamine-N-acetylmannosaminuronate-N-acetamido-4,6-dideoxy-D-galactose => (enterobacterial common antigen)x4 undecaprenyl-diphosphate + Undecaprenyl diphosphate + H+ | periplasm | - | - | -
ECA4OALpp: Enterobacterial common antigen (x4) O-antigen ligase (periplasm) | Core oligosaccharide lipid A + (enterobacterial common antigen)x4 undecaprenyl-diphosphate => (enterobacterial common antigen)x4 core oligosaccharide lipid A + Undecaprenyl diphosphate + H+ | periplasm | - | - | -
EDTXS1: Endotoxin Synthesis (lauroyl transferase) | Dodecanoyl-ACP (n-C12:0ACP) + KDO(2)-lipid IV(A) => ACP + KDO(2)-lipid IV(A) with laurate | cytosol | 2.3.1.241 | - | -
EDTXS2: Endotoxin Synthesis (myristoyl transferase) | KDO(2)-lipid IV(A) with laurate + Myristoyl-ACP (n-C14:0ACP) => KDO(2)-lipid (A) + ACP | cytosol | 2.3.1.243 | - | -
GLCTR3: Glucosyltransferase III (LPS core synthesis) | Glucosyl-galactosyl-glucosyl-inner core oligosaccharide lipid A + UDPglucose => H+ + Glucosyl-glucosyl-galactosyl-glucosyl-inner core oligosaccharide lipid A + UDP C9H11N2O12P2 | cytosol | - | - | -
GMHEPK: D-glycero-D-manno-heptose 7-phosphate kinase | ATP C10H12N5O13P3 + D-Glycero-D-manno-heptose 7-phosphate => ADP C10H12N5O10P2 + H+ + D-Glycero-D-manno-heptose 1,7-bisphosphate | cytosol | - | - | -
GMHEPPA: D-glycero-D-manno-heptose 1,7-bisphosphate phosphatase | D-Glycero-D-manno-heptose 1,7-bisphosphate + H2O => D-Glycero-D-manno-heptose 1-phosphate + Phosphate | cytosol | - | - | -
HEPK1: LPS heptose kinase I (LPS core synthesis) | ATP C10H12N5O13P3 + Heptosyl-heptosyl-kdo2-lipidA => ADP C10H12N5O10P2 + H+ + Phospho-heptosyl-heptosyl-kdo2-lipidA | cytosol | - | - | -
KDOPS: 3-deoxy -D-manno-octulosonic -acid 8-phosphate synthase | D-Arabinose 5-phosphate + H2O + Phosphoenolpyruvate => 3-Deoxy-D-manno-octulosonate 8-phosphate + Phosphate | cytosol | 2.5.1.55 | - | -
KDOPP: 3-deoxy-manno-octulosonate-8-phosphatase | H2O + 3-Deoxy-D-manno-octulosonate 8-phosphate => Phosphate + 3-Deoxy-D-manno-2-octulosonate | cytosol | 3.1.3.45 | - | -
LIPAHTex: Lipid A:hexadecanoate transferase (n-C16:0) (extracellular membrane) | H+ + Hexadecanoate (n-C16:0) + KDO(2)-lipid (A) => Hepta-acylated KDO(2)-lipid (A) + H2O | extraorganism | - | - | -
MOAT3C: 3-deoxy-D-manno-octulosonic acid transferase III (LPS core biosynthesis) | CMP-3-deoxy-D-manno-octulosonate + Phospho-heptosyl-phospho-heptosyl-heptosyl-kdo2-lipidA => H+ + Kdo-phospho-heptosyl-phospho-heptosyl-heptosyl-kdo2-lipidA + CMP C9H12N3O8P | cytosol | - | - | -
RHAT1: Rhamnosyltransferase I (LPS core biosynthesis) | DTDP-L-rhamnose + Kdo-phospho-heptosyl-phospho-heptosyl-heptosyl-kdo2-lipidA => H+ + Inner core oligosaccharide lipid A (E coli) + DTDP C10H13N2O11P2 | cytosol | - | - | -
GLCTR1: Glucosyltransferase I (LPS core synthesis) | Inner core oligosaccharide lipid A (E coli) + UDPglucose => H+ + UDP C9H11N2O12P2 + Glucosyl-inner core oligosaccharide lipid A | cytosol | - | - | -
O16GLCT1: Glucosyltransferase I (LPS O16 antigen biosynthesis) | O-acetyl-rhamanosyl-N-acetylglucosamyl-undecaprenyl diphosphate + UDPglucose => H+ + Glucosyl-O-acetyl-rhamanosyl-N-acetylglucosamyl-undecaprenyl diphosphate + UDP C9H11N2O12P2 | cytosol | - | - | -
O16GALFT: Galactofuranosyltransferase (LPS O16 antigen biosynthesis) | Glucosyl-O-acetyl-rhamanosyl-N-acetylglucosamyl-undecaprenyl diphosphate + UDP-D-galacto-1,4-furanose => H+ + Galactofuranosyl-glucosyl-O-acetyl-rhamanosyl-N-acetylglucosamyl-undecaprenyl diphosphate + UDP C9H11N2O12P2 | cytosol | - | - | -
O16GLCT2: Glucosyltransferase II (LPS O16 antigen biosynthesis) | Galactofuranosyl-glucosyl-O-acetyl-rhamanosyl-N-acetylglucosamyl-undecaprenyl diphosphate + UDPglucose => H+ + O16 antigen undecaprenyl diphosphate + UDP C9H11N2O12P2 | cytosol | - | - | -
O16AUNDtpp: O16 antigen (flippase, cytoplasm to periplasm) | O16 antigen undecaprenyl diphosphate [cytosol] => O16 antigen undecaprenyl diphosphate [periplasm] | several | - | - | -
O16AP1pp: O16 antigen polymerase (periplasm) | 2 O16 antigen undecaprenyl diphosphate => (O16 antigen)x2 undecaprenyl diphosphate + Undecaprenyl diphosphate + H+ | periplasm | - | - | -
O16AP2pp: O16 antigen polymerase (periplasm) | (O16 antigen)x2 undecaprenyl diphosphate + O16 antigen undecaprenyl diphosphate => (O16 antigen)x3 undecaprenyl diphosphate + Undecaprenyl diphosphate + H+ | periplasm | - | - | -
O16AP3pp: O16 antigen polymerase (periplasm) | (O16 antigen)x3 undecaprenyl diphosphate + O16 antigen undecaprenyl diphosphate => Undecaprenyl diphosphate + (O16 antigen)x4 undecaprenyl diphosphate + H+ | periplasm | - | - | -
O16A4Lpp: O16 anitgen (x4) ligase (periplasm) | Core oligosaccharide lipid A + (O16 antigen)x4 undecaprenyl diphosphate => Undecaprenyl diphosphate + (O16 antigen)x4 core oligosaccharide lipid A + H+ | periplasm | - | - | -
O16A4COLIPAtex: O16 antigen (x4) core oligosaccharide lipid A transport (periplasm to extracellular) | (O16 antigen)x4 core oligosaccharide lipid A [periplasm] => (O16 antigen)x4 core oligosaccharide lipid A [extraorganism] | several | - | - | -
TDSK: Tetraacyldisaccharide 4'kinase | ATP C10H12N5O13P3 + Lipid A Disaccharide => ADP C10H12N5O10P2 + 2,3,2'3'-Tetrakis(beta-hydroxymyristoyl)-D-glucosaminyl-1,6-beta-D-glucosamine 1,4'-bisphosphate + H+ | cytosol | 2.7.1.130 | - | -
UDCPPtppi: Undecaprenyl phosphate transport (cytoplasm to periplasm) | Undecaprenyl phosphate [periplasm] => Undecaprenyl phosphate [cytosol] | several | - | - | -
UDPKAAT: UDP-4''-ketopentose:UDP-4-amino-4-deoxy-L-arabinose aminotransferase | glu-L + UDP-4-keto-pyranose <=> Uridine 5''-diphospho-{beta}-4-deoxy-4-amino-L-arabinose + 2-Oxoglutarate | cytosol | 2.6.1.87 | - | -
ULA4NFT: UDP-L-Ara4N formyltransferase | 10-Formyltetrahydrofolate + Uridine 5''-diphospho-{beta}-4-deoxy-4-amino-L-arabinose => H+ + Uridine 5''-diphospho-{beta}-4-deoxy-4-formamido-L-arabinose + 5,6,7,8-Tetrahydrofolate | cytosol | 2.1.2.13 | - | -
UHGADA: UDP-3-O-acetylglucosamine deacetylase | H2O + UDP-3-O-(3-hydroxytetradecanoyl)-N-acetylglucosamine => Acetate + UDP-3-O-(3-hydroxytetradecanoyl)-D-glucosamine | cytosol | 3.5.1.108 | - | -
U23GAAT: UDP-3-O-(3-hydroxymyristoyl)glucosamine acyltransferase | (R)-3-Hydroxytetradecanoyl-[acyl-carrier protein] + UDP-3-O-(3-hydroxytetradecanoyl)-D-glucosamine => H+ + UDP-2,3-bis(3-hydroxytetradecanoyl)glucosamine + ACP | cytosol | 2.3.1.191 | - | -
UPLA4FNF: Undecaprenyl phosphate-L-Ara4FN formylase | H2O + Undecaprenyl phosphate-4-amino-4-formyl-L-arabinose => Undecaprenyl phosphate-4-amino-4-deoxy-L-arabinose + Formate | cytosol | - | - | -
ULA4Ntppi: Transport (cytoplasm to periplasm) | Undecaprenyl phosphate-4-amino-4-deoxy-L-arabinose [cytosol] => Undecaprenyl phosphate-4-amino-4-deoxy-L-arabinose [periplasm] | several | - | - | -